Glycerophospholipid metabolism in Corynebacterium resistens (strain DSM 45100 / JCM 12819 / GTC 2026)
Subsystem of Path2Models BMID000000140342, a genome-scale metabolic model of Corynebacterium resistens (strain DSM 45100 / JCM 12819 / GTC 2026). It holds 15 reactions and 18 genes.
The model assigns no subsystems; reactions are grouped by the KEGG pathway of their KEGG reaction, so a group may be only a fragment of its pathway. Arrows are two-way because the pipeline did not curate directions.

- H2O + sn-glycero-3-phosphoethanolamine zwitterion <-> H(+) + ethanolamine + sn-glycerol 3-phosphate(2-) in the intracellular. sn-Glycero-3-phosphoethanolamine glycerophosphohydrolase (EC 3.1.4.2, 3.1.4.46), encoded by CRES_0513.
- H(+) + NADH(2-) + glycerone phosphate <-> sn-glycerol 3-phosphate(2-) + NAD(+) in the intracellular. sn-Glycerol-3-phosphate:NAD+ 2-oxidoreductase (EC 1.1.1.261, 1.1.1.8, 1.1.1.94), encoded by CRES_1312.
- H(+) + NADPH + glycerone phosphate <-> NADP(+) + sn-glycerol 3-phosphate(2-) in the intracellular. sn-Glycerol-3-phosphate:NADP+ 2-oxidoreductase (EC 1.1.1.261, 1.1.1.94), encoded by CRES_1312 or MetaCyc_GIVW_1345_MONOMER.
- H(+) + sn-glycerol 3-phosphate(2-) + FAD <-> H(+) + FADH2 + glycerone phosphate in the intracellular. sn-Glycerol-3-phosphate:(acceptor) 2-oxidoreductase (EC 1.1.5.3, 1.1.99.5), encoded by CRES_1996.
- H2O + L-alpha-glycerophosphocholine <-> H(+) + sn-glycerol 3-phosphate(2-) + choline in the intracellular. sn-Glycero-3-phosphocholine glycerophosphohydrolase (EC 3.1.4.2, 3.1.4.46), encoded by CRES_0513.
- H(+) + CMP + 3-(3-sn-phosphatidyl)-sn-glycerol 1-phosphate <-> a CDP-diacylglycerol + sn-glycerol 3-phosphate(2-) in the intracellular. CDP-diacylglycerol:sn-glycerol-3-phosphate 3-phosphatidyltransferase (EC 2.7.8.5), encoded by CRES_1146 or CRES_1218 or MetaCyc_GIVW_1171_MONOMER or MetaCyc_GIVW_1250_MONOMER.
- H(+) + diphosphate(3-) + a CDP-diacylglycerol <-> H(+) + a 1,2-diacylglycerol-3-phosphate + CTP(3-) in the intracellular. CTP:phosphatidate cytidyltransferase (EC 2.7.7.41), encoded by CRES_1263 or MetaCyc_GIVW_1295_MONOMER.
- a 1,2-diacylglycerol-3-phosphate + CoA <-> 1-acyl-sn-glycerol 3-phosphate + acyl-CoA in the intracellular. acyl-CoA:1-acyl-sn-glycerol-3-phosphate 2-O-acyltransferase (EC 2.3.1.51), encoded by CRES_0771 or MetaCyc_GIVW_791_MONOMER or MetaCyc_GIVW_2042_MONOMER.
- CoA + 1-acyl-sn-glycerol 3-phosphate <-> acyl-CoA + sn-glycerol 3-phosphate(2-) in the intracellular. acyl-CoA:sn-glycerol-3-phosphate 1-O-acyltransferase (EC 2.3.1.15), no gene assigned.
- H(+) + CMP + a cardiolipin <-> a CDP-diacylglycerol + sn-glycerol 3-phosphate(2-) in the intracellular. CDP-diacylglycerol:phosphatidylglycerol 3-phosphatidyltransferase (EC 2.7.8.-, 2.7.8.5), encoded by CRES_0156 or MetaCyc_GIVW_167_MONOMER.
- alditol + a cardiolipin <-> 2 sn-glycerol 3-phosphate(2-) in the intracellular. R07390 (EC 2.7.8.-), encoded by CRES_0156 or MetaCyc_GIVW_167_MONOMER.
- H2O + 3-(3-sn-phosphatidyl)-sn-glycerol 1-phosphate <-> sn-glycerol 3-phosphate(2-) + phosphate in the intracellular. Phosphatidylglycerophosphate phosphohydrolase (EC 3.1.3.27), no gene assigned.
- 1,2-diacyl-sn-glycerol + phosphate <-> a 1,2-diacylglycerol-3-phosphate + H2O in the intracellular. 1,2-diacyl-sn-glycerol 3-phosphate phosphohydrolase (EC 3.1.3.4, 3.1.3.81), encoded by MetaCyc_GIVW_546_MONOMER.
- H(+) + a 1,2-diacylglycerol-3-phosphate + ADP <-> ATP + 1,2-diacyl-sn-glycerol in the intracellular. ATP:1,2-diacylglycerol 3-phosphotransferase (EC 2.7.1.107), encoded by MetaCyc_GIVW_2034_MONOMER.
- H2O + 2-acylglycerophosphocholine <-> H(+) + L-alpha-glycerophosphocholine + fatty acid anion in the intracellular. R02744 (EC 3.1.1.5), encoded by MetaCyc_GIVW_1522_MONOMER.

Genes: CRES_0771, MetaCyc_GIVW_791_MONOMER, MetaCyc_GIVW_2042_MONOMER, CRES_0513, CRES_1312, MetaCyc_GIVW_1345_MONOMER, CRES_1996, CRES_1263, MetaCyc_GIVW_1295_MONOMER, CRES_1146, CRES_1218, MetaCyc_GIVW_1171_MONOMER, MetaCyc_GIVW_1250_MONOMER, CRES_0156, MetaCyc_GIVW_167_MONOMER, MetaCyc_GIVW_1522_MONOMER, MetaCyc_GIVW_546_MONOMER, MetaCyc_GIVW_2034_MONOMER